Pathway: Terpenoid backbone biosynthesis - Salmonella enterica subsp. enterica serovar Typhimurium 138736
KEGG pathway seni00900
Organism: Salmonella enterica subsp. enterica serovar Typhimurium 138736 (Prokaryotes > Bacteria > Enterobacteria > Salmonella)
Projected from a reference pathway through KEGG orthologs, so not all of it need apply to this organism.
Class: Metabolism > Metabolism of terpenoids and polyketides

Terpenoids, also known as isoprenoids, are a large class of natural products consisting of isoprene (C5) units. There are two biosynthetic pathways, the mevalonate pathway and the non-mevalonate pathway or the MEP/DOXP pathway, for the terpenoid building blocks: isopentenyl diphosphate (IPP) and dimethylallyl diphosphate (DMAPP). The action of prenyltransferases then generates higher-order building blocks: geranyl diphosphate (GPP), farsenyl diphosphate (FPP), and geranylgeranyl diphosphate (GGPP), which are the precursors of monoterpenoids (C10), sesquiterpenoids (C15), and diterpenoids (C20), respectively. Condensation of these building blocks gives rise to the precursors of sterols (C30) and carotenoids (C40). The MEP/DOXP pathway is absent in higher animals and fungi, but in green plants the MEP/DOXP and mevalonate pathways co-exist in separate cellular compartments. The MEP/DOXP pathway, operating in the plastids, is responsible for the formation of essential oil monoterpenes and linalyl acetate, some sesquiterpenes, diterpenes, and carotenoids and phytol. The mevalonate pathway, operating in the cytosol, gives rise to triterpenes, sterols, and most sesquiterpenes.

C5 isoprenoid biosynthesis, non-mevalonate pathway (module M00096, complete in this genome):
(1) D-Glyceraldehyde 3-phosphate + Pyruvate <=> 1-Deoxy-D-xylulose 5-phosphate. Pyruvate + D-Glyceraldehyde 3-phosphate <=> 1-Deoxy-D-xylulose 5-phosphate + CO2 (R05636, EC 2.2.1.7). Catalysed by 1-deoxy-D-xylulose-5-phosphate synthase: CY43_02445.
(2) 1-Deoxy-D-xylulose 5-phosphate => 2-C-Methyl-D-erythritol 4-phosphate. 2-C-Methyl-D-erythritol 4-phosphate + NADP+ <=> 1-Deoxy-D-xylulose 5-phosphate + NADPH + H+ (R05688, EC 1.1.1.267). Catalysed by 1-deoxy-D-xylulose-5-phosphate reductoisomerase: CY43_01105.
(3) 2-C-Methyl-D-erythritol 4-phosphate => 4-(Cytidine 5'-diphospho)-2-C-methyl-D-erythritol. 2-C-Methyl-D-erythritol 4-phosphate + CTP <=> 4-(Cytidine 5'-diphospho)-2-C-methyl-D-erythritol + Diphosphate (R05633, EC 2.7.7.60). Catalysed by 2-C-methyl-D-erythritol 4-phosphate cytidylyltransferase: CY43_15290.
(4) 4-(Cytidine 5'-diphospho)-2-C-methyl-D-erythritol => 2-Phospho-4-(cytidine 5'-diphospho)-2-C-methyl-D-erythritol. 4-(Cytidine 5'-diphospho)-2-C-methyl-D-erythritol + ATP <=> 2-Phospho-4-(cytidine 5'-diphospho)-2-C-methyl-D-erythritol + ADP (R05634, EC 2.7.1.148). Catalysed by 4-diphosphocytidyl-2-C-methyl-D-erythritol kinase: CY43_09090.
(5) 2-Phospho-4-(cytidine 5'-diphospho)-2-C-methyl-D-erythritol => 2-C-Methyl-D-erythritol 2,4-cyclodiphosphate. 2-Phospho-4-(cytidine 5'-diphospho)-2-C-methyl-D-erythritol <=> 2-C-Methyl-D-erythritol 2,4-cyclodiphosphate + CMP (R05637, EC 4.6.1.12). Catalysed by 2-C-methyl-D-erythritol 2,4-cyclodiphosphate synthase: ispF (CY43_15285).
(6) 2-C-Methyl-D-erythritol 2,4-cyclodiphosphate => 1-Hydroxy-2-methyl-2-butenyl 4-diphosphate. 2-C-Methyl-D-erythritol 2,4-cyclodiphosphate + 2 Reduced ferredoxin <=> 1-Hydroxy-2-methyl-2-butenyl 4-diphosphate + H2O + 2 Oxidized ferredoxin (R08689, EC 1.17.7.1). Catalysed by (E)-4-hydroxy-3-methylbut-2-enyl-diphosphate synthase: CY43_13465. Alternatively: 1-Hydroxy-2-methyl-2-butenyl 4-diphosphate + H2O + Oxidized flavodoxin <=> 2-C-Methyl-D-erythritol 2,4-cyclodiphosphate + Reduced flavodoxin (R10859, EC 1.17.7.3). Catalysed by (E)-4-hydroxy-3-methylbut-2-enyl-diphosphate synthase: CY43_13465.
(7) 1-Hydroxy-2-methyl-2-butenyl 4-diphosphate => Isopentenyl diphosphate. 1-Hydroxy-2-methyl-2-butenyl 4-diphosphate + 2 Reduced ferredoxin + 2 H+ <=> Isopentenyl diphosphate + 2 Oxidized ferredoxin + H2O (R05884, EC 1.17.7.4). Catalysed by 4-hydroxy-3-methylbut-2-en-1-yl diphosphate reductase: ispH (CY43_00240).
(8) Isopentenyl diphosphate <=> Dimethylallyl diphosphate (R01123, EC 5.3.3.2). Catalysed by isopentenyl-diphosphate Delta-isomerase: CY43_15845.

C10-C20 isoprenoid biosynthesis, bacteria (module M00364, complete in this genome):
(1) Dimethylallyl diphosphate + Isopentenyl diphosphate => Geranyl diphosphate. Dimethylallyl diphosphate + Isopentenyl diphosphate <=> Diphosphate + Geranyl diphosphate (R01658, EC 2.5.1.1). Catalysed by farnesyl diphosphate synthase: CY43_02450.
(2) Geranyl diphosphate + Isopentenyl diphosphate => trans,trans-Farnesyl diphosphate. Geranyl diphosphate + Isopentenyl diphosphate <=> Diphosphate + trans,trans-Farnesyl diphosphate (R02003, EC 2.5.1.10). Catalysed by farnesyl diphosphate synthase: CY43_02450.
(3) trans,trans-Farnesyl diphosphate + Isopentenyl diphosphate => Geranylgeranyl diphosphate. Reaction R02061. No gene is listed for this step.

Further reactions:
* Acetyl-CoA <=> Acetoacetyl-CoA. 2 Acetyl-CoA <=> CoA + Acetoacetyl-CoA (R00238, EC 2.3.1.9). Catalysed by acetyl-CoA C-acetyltransferase: CY43_15740.
* trans-Anhydromevalonate 5-phosphate => Isopentenyl phosphate. trans-Anhydromevalonate 5-phosphate <=> Isopentenyl phosphate + CO2 (R12895, EC 4.1.1.126). Catalysed by flavin prenyltransferase: CY43_12610, CY43_15245.
* 1-Hydroxy-2-methyl-2-butenyl 4-diphosphate => Dimethylallyl diphosphate. Dimethylallyl diphosphate + 2 Oxidized ferredoxin + H2O <=> 1-Hydroxy-2-methyl-2-butenyl 4-diphosphate + 2 Reduced ferredoxin + 2 H+ (R08210, EC 1.17.7.4). Catalysed by 4-hydroxy-3-methylbut-2-en-1-yl diphosphate reductase: ispH.
* trans,trans-Farnesyl diphosphate => di-trans,poly-cis-Undecaprenyl diphosphate. trans,trans-Farnesyl diphosphate + 8 Isopentenyl diphosphate <=> di-trans,poly-cis-Undecaprenyl diphosphate + 8 Diphosphate (R06447, EC 2.5.1.31). Catalysed by undecaprenyl diphosphate synthase: CY43_01110.
* trans,trans-Farnesyl diphosphate => all-trans-Octaprenyl diphosphate. trans,trans-Farnesyl diphosphate + 5 Isopentenyl diphosphate <=> all-trans-Octaprenyl diphosphate + 5 Diphosphate (R09248, EC 2.5.1.90). Catalysed by octaprenyl-diphosphate synthase: CY43_17215.

Modules complete in this genome:
* C10-C20 isoprenoid biosynthesis, bacteria (M00364)
* C5 isoprenoid biosynthesis, non-mevalonate pathway (M00096)
